2702.343 (emmamglass/bacterialvaginosis_interactions): Starch and sucrose metabolism
Organism: Gardnerella vaginalis
9 reactions and 14 genes.
The model file names no subsystems; reactions are grouped by the subsystem or pathway that their identifiers have in BiGG, VMH, KEGG or MetaCyc, so a group may be only a fragment of its pathway.
The model names genes by KEGG entries, such as noa:BKM31_32915. These are probably homologs, not this organism's own genes.

1. D-Glucoside glucohydrolase, EC 3.2.1.21
   D-Glucoside + H2O ⇌ ROH + D-Glucose  (cytosol)
   Genes: noa:BKM31_32915

2. Cellobiose Glucohydrolase, EC 3.2.1.21
   CELB + H2O ⇌ 2 beta-D-Glucose  (cytosol)
   Genes: noa:BKM31_32915

3. Isomaltose 6-alpha-D-glucanohydrolase, EC 3.2.1.10
   Brachiose + H2O ⇌ beta-D-Glucose + ALPHA-D-GLUCOSE  (cytosol)
   Genes: gvg:HMPREF0421_20204

4. maltose glucohydrolase, EC 3.2.1.20
   Maltose + H2O ⇌ 2 ALPHA-D-GLUCOSE  (cytosol)
   Genes: bfr:BF1397 or ane:AN27039_2097 or aft:BBF96_01660

5. R06088, EC 3.2.1.20, 3.2.1.26, 3.2.1.48
   H2O + Sucrose ⇌ FRUCTOSE + ALPHA-D-GLUCOSE  (cytosol)
   Genes: bfr:BF1397 or ane:AN27039_2097 or aft:BBF96_01660

6. Hexokinase, EC 2.7.1.1, 2.7.1.4
   ATP + FRUCTOSE ⇌ ADP + H+ + 6-O-phosphonato-beta-D-fructofuranose  (cytosol)
   Genes: gvh:HMPREF9231_0350

7. 1,4-alpha-D-Glucan:orthophosphate alpha-D-glucosyltransferase, EC 2.4.1.1
   Amylose + Glucose-1-phosphate ⇌ Starch + Phosphate  (cytosol)
   Genes: gvh:HMPREF9231_1311 or gvh:HMPREF9231_0237 or gvg:HMPREF0421_21227 or gvh:HMPREF9231_0024 or gvg:HMPREF0421_20237

8. Maltose alpha-D-glucosylmutase, EC 5.4.99.16
   Maltose ⇌ TRHL  (cytosol)
   Genes: gvh:HMPREF9231_1307

9. beta-D-Glucose 1-phosphate 1,6-phosphomutase, EC 5.4.2.6
   beta-D-Glucose 1-phosphate ⇌ beta-D-Glucose 6-phosphate  (cytosol)
   Genes: aarg:Aargi30884_05980 or mbu:Mbur_1556